Pathway: Valine, leucine and isoleucine degradation - Klebsiella sp. PCX
KEGG pathway klx00280
Organism: Klebsiella sp. PCX (Prokaryotes > Bacteria > Enterobacteria > Klebsiella)
Projected from a reference pathway through KEGG orthologs, so not all of it need apply to this organism.
Only part of this genome's gene assignments is listed here.
Class: Metabolism > Amino acid metabolism

Reactions:
* L-Leucine <=> 4-Methyl-2-oxopentanoate. L-Leucine + 2-Oxoglutarate <=> 4-Methyl-2-oxopentanoate + L-Glutamate (R01090, EC 2.6.1.42). Catalysed by branched-chain amino acid aminotransferase: ilvE (GQR96_00615).
* Enzyme N6-(dihydrolipoyl)lysine => Enzyme N6-(lipoyl)lysine. Enzyme N6-(dihydrolipoyl)lysine + NAD+ <=> Enzyme N6-(lipoyl)lysine + NADH + H+ (R07618, EC 1.8.1.4). Catalysed by dihydrolipoyl dehydrogenase: lpdA (GQR96_04070), lpdA (GQR96_04835).
* 2-Methylbut-2-enoyl-CoA => (2S,3S)-3-Hydroxy-2-methylbutanoyl-CoA. (2S,3S)-3-Hydroxy-2-methylbutanoyl-CoA <=> 2-Methylbut-2-enoyl-CoA + H2O (R04204, EC 4.2.1.17). Catalysed by 3-hydroxyacyl-CoA dehydrogenase / enoyl-CoA hydratase / 3-hydroxybutyryl-CoA epimerase: fadJ (GQR96_17605); 3-hydroxyacyl-CoA dehydrogenase / enoyl-CoA hydratase / 3-hydroxybutyryl-CoA epimerase / enoyl-CoA isomerase: fadB (GQR96_00955).
* (2S,3S)-3-Hydroxy-2-methylbutanoyl-CoA <=> 2-Methylacetoacetyl-CoA. (2S,3S)-3-Hydroxy-2-methylbutanoyl-CoA + NAD+ <=> 2-Methylacetoacetyl-CoA + NADH + H+ (R04203, EC 1.1.1.35). Catalysed by 3-hydroxyacyl-CoA dehydrogenase / enoyl-CoA hydratase / 3-hydroxybutyryl-CoA epimerase: fadJ; 3-hydroxyacyl-CoA dehydrogenase / enoyl-CoA hydratase / 3-hydroxybutyryl-CoA epimerase / enoyl-CoA isomerase: fadB.
* 2-Methylacetoacetyl-CoA => Propanoyl-CoA + Acetyl-CoA. Propanoyl-CoA + Acetyl-CoA <=> CoA + 2-Methylacetoacetyl-CoA (R00927, EC 2.3.1.16). Catalysed by acetyl-CoA acyltransferase: fadA (GQR96_00950), fadI (GQR96_17610).
* Acetyl-CoA <=> Acetoacetyl-CoA. 2 Acetyl-CoA <=> CoA + Acetoacetyl-CoA (R00238, EC 2.3.1.16). Catalysed by acetyl-CoA acyltransferase: fadA, fadI.
* 2-Methylprop-2-enoyl-CoA => (S)-3-Hydroxyisobutyryl-CoA. 2-Methylprop-2-enoyl-CoA + H2O <=> (S)-3-Hydroxyisobutyryl-CoA (R04224, EC 4.2.1.17). Catalysed by 3-hydroxyacyl-CoA dehydrogenase / enoyl-CoA hydratase / 3-hydroxybutyryl-CoA epimerase: fadJ; 3-hydroxyacyl-CoA dehydrogenase / enoyl-CoA hydratase / 3-hydroxybutyryl-CoA epimerase / enoyl-CoA isomerase: fadB.
* 3-Methylcrotonyl-CoA <=> 3-Hydroxyisovaleryl-CoA. 3-Hydroxyisovaleryl-CoA <=> 3-Methylcrotonyl-CoA + H2O (R04137, EC 4.2.1.17). Catalysed by 3-hydroxyacyl-CoA dehydrogenase / enoyl-CoA hydratase / 3-hydroxybutyryl-CoA epimerase: fadJ; 3-hydroxyacyl-CoA dehydrogenase / enoyl-CoA hydratase / 3-hydroxybutyryl-CoA epimerase / enoyl-CoA isomerase: fadB.
* L-Valine <=> 3-Methyl-2-oxobutanoic acid. L-Valine + 2-Oxoglutarate <=> 3-Methyl-2-oxobutanoic acid + L-Glutamate (R01214, EC 2.6.1.42). Catalysed by branched-chain amino acid aminotransferase: ilvE.
* 2-Methyl-3-oxopropanoate => Propanoyl-CoA. 2-Methyl-3-oxopropanoate + CoA + NAD+ <=> Propanoyl-CoA + CO2 + NADH + H+ (R00922, EC 1.2.1.27). Catalysed by malonate-semialdehyde dehydrogenase (acetylating) / methylmalonate-semialdehyde dehydrogenase: GQR96_02520.
* L-Isoleucine <=> (S)-3-Methyl-2-oxopentanoic acid. L-Isoleucine + 2-Oxoglutarate <=> (S)-3-Methyl-2-oxopentanoic acid + L-Glutamate (R02199, EC 2.6.1.42). Catalysed by branched-chain amino acid aminotransferase: ilvE.
* L-3-Aminoisobutanoate <=> (S)-Methylmalonate semialdehyde. L-3-Aminoisobutanoate + 2-Oxoglutarate <=> (S)-Methylmalonate semialdehyde + L-Glutamate (R04188, EC 2.6.1.22). Catalysed by 4-aminobutyrate aminotransferase / (S)-3-amino-2-methylpropionate transaminase / 5-aminovalerate transaminase: gabT (GQR96_04765).
